MEint4252_SEED_model (celawson87/reverseEcology): Amino sugar and nucleotide sugar metabolism
Organism: an organism or community that the file does not name
6 reactions and 6 genes.
The model file names no subsystems; reactions are grouped by the subsystem or pathway that their identifiers have in BiGG, VMH, KEGG or MetaCyc, so a group may be only a fragment of its pathway.

reaction | equation | compartment | EC | gene rule | PMID
Acetyl-CoA:D-glucosamine-1-phosphate N-acetyltransferase | D-Glucosamine1-phosphate + Acetyl-CoA → H+ + N-Acetyl-D-glucosamine1-phosphate + CoA | cytosol_0 | 2.3.1.4 | kb|g.261699.CDS.516 and kb|g.261699.CDS.516 | -
UTP:N-acetyl-alpha-D-glucosamine-1-phosphate uridylyltransferase | N-Acetyl-D-glucosamine1-phosphate + UTP ⇌ PPi + UDP-N-acetylglucosamine | cytosol_0 | 2.7.7.23 | kb|g.261699.CDS.516 and kb|g.261699.CDS.516 | -
Phosphoenolpyruvate:UDP-N-acetyl-D-glucosamine | Phosphoenolpyruvate + UDP-N-acetylglucosamine ⇌ UDP-N-acetylglucosamine enolpyruvate + H+ + Phosphate | cytosol_0 | 2.5.1.7 | kb|g.261699.CDS.794 | -
UDP-N-acetylmuramate:NADP+ oxidoreductase | UDP-MurNAc + NADP ⇌ UDP-N-acetylglucosamine enolpyruvate + H+ + NADPH | cytosol_0 | 1.1.1.158 | kb|g.261699.CDS.213 | -
UDP-N-acetyl-D-glucosamine 4-epimerase | UDP-N-acetylglucosamine ⇌ UDP-N-acetyl-D-galactosamine | cytosol_0 | 5.1.3.7 | kb|g.261699.CDS.100 or kb|g.261699.CDS.679 | -
D-Glucosamine 1-phosphate 1,6-phosphomutase | D-Glucosamine1-phosphate ⇌ D-Glucosamine phosphate | cytosol_0 | 5.4.2.2 | kb|g.261699.CDS.110 | -

Genes: kb|g.261699.CDS.516, kb|g.261699.CDS.794, kb|g.261699.CDS.100, kb|g.261699.CDS.679, kb|g.261699.CDS.110, kb|g.261699.CDS.213